A KEGG organism pathway
Organism: Legionella pneumophila subsp. pneumophila Lorraine (serogroup 1) (Prokaryotes > Bacteria > other Gammaproteobacteria > Legionella)
Genes are placed on KEGG's reference pathway by orthology. The organism may not use every step.

Reactions
  3-Methyl-2-oxobutanoic acid => L-Valine. L-Valine + H2O + NAD+ <=> 3-Methyl-2-oxobutanoic acid + Ammonia + NADH + H+ (R01434, EC 1.4.1.9). Catalysed by leucine dehydrogenase: LPO_2355.
  (S)-3-Methyl-2-oxopentanoic acid => L-Isoleucine. L-Isoleucine + NAD+ + H2O <=> (S)-3-Methyl-2-oxopentanoic acid + Ammonia + NADH + H+ (R02196, EC 1.4.1.9). Catalysed by leucine dehydrogenase: LPO_2355.
  L-Leucine <=> 4-Methyl-2-oxopentanoate. L-Leucine + H2O + NAD+ <=> 4-Methyl-2-oxopentanoate + Ammonia + NADH + H+ (R01088, EC 1.4.1.9). Catalysed by leucine dehydrogenase: LPO_2355.

Name of this pathway: Valine, leucine and isoleucine biosynthesis - Legionella pneumophila subsp. pneumophila Lorraine (serogroup 1)
KEGG pathway lpo00290
Class: Metabolism > Amino acid metabolism
